Terpenoid backbone biosynthesis - Blattabacterium sp. (Blaberus giganteus)
KEGG pathway bbg00900
Organism: Blattabacterium sp. (Blaberus giganteus) (Prokaryotes > Bacteria > Bacteroidota > Blattabacterium)
Genes are placed on KEGG's reference pathway by orthology. The organism may not use every step.
Class: Metabolism > Metabolism of terpenoids and polyketides

Reactions
* (R)-Mevalonate => (R)-5-Phosphomevalonate. ATP + (R)-Mevalonate <=> ADP + (R)-5-Phosphomevalonate (R02245, EC 2.7.1.36). Catalysed by mevalonate kinase: mvaK (BGIGA_541).
* Isopentenyl diphosphate <=> Dimethylallyl diphosphate (R01123, EC 5.3.3.2). Catalysed by isopentenyl-diphosphate Delta-isomerase: idi (BGIGA_436).
* (R)-5-Diphosphomevalonate => Isopentenyl diphosphate. ATP + (R)-5-Diphosphomevalonate <=> ADP + Orthophosphate + Isopentenyl diphosphate + CO2 (R01121, EC 4.1.1.33). Catalysed by diphosphomevalonate decarboxylase: mvaD (BGIGA_277).
* trans,trans-Farnesyl diphosphate => di-trans,poly-cis-Undecaprenyl diphosphate. trans,trans-Farnesyl diphosphate + 8 Isopentenyl diphosphate <=> di-trans,poly-cis-Undecaprenyl diphosphate + 8 Diphosphate (R06447, EC 2.5.1.31). Catalysed by undecaprenyl diphosphate synthase: ispU (BGIGA_539).
* trans,trans-Farnesyl diphosphate => all-trans-Octaprenyl diphosphate. trans,trans-Farnesyl diphosphate + 5 Isopentenyl diphosphate <=> all-trans-Octaprenyl diphosphate + 5 Diphosphate (R09248, EC 2.5.1.90). Catalysed by octaprenyl-diphosphate synthase: ispB (BGIGA_331).
